One subsystem of Diaphorobacter-nitroreducens (paromita98/RECONSTRUCTION-OF-GENOME-SCALE-METABOLIC-MODEL), a genome-scale metabolic model of Diaphorobacter nitroreducens: 4 reactions and 12 genes.

reaction | equation | compartment | EC | gene rule | PMID
Acetyl-CoA:acetyl-CoA C-acetyltransferase | 2 Acetyl-CoA <-> CoA + Acetoacetyl-CoA | cytosol | 2.3.1.9 | NZ_CP016278_1_1199726_1200907 or NZ_CP016278_1_1257000_1255831 or NZ_CP016278_1_2636002_2634809 or NZ_CP016278_1_3091537_3090332 or NZ_CP016278_1_3112547_3111384 or NZ_CP016278_1_3206280_3207449 or NZ_CP016278_1_3730617_3731780 or NZ_CP016278_1_3777578_3778768 or NZ_CP016278_1_3934413_3935609 or NZ_CP016278_1_685629_686795 or NZ_CP016278_1_824498_825670 | -
Isopentenyl-diphosphate delta3-delta2-isomerase | Isopentenyldiphosphate <-> DMAPP | cytosol | 5.3.3.2 | - | -
butanoyl-CoA:acetyl-CoA C-butanoyltransferase | Acetyl-CoA + Butyryl-CoA <-> CoA + 3-Oxohexanoyl-CoA | cytosol | 2.3.1.9, 2.3.1.16 | NZ_CP016278_1_1199735_1200904 or NZ_CP016278_1_824498_825670 | -
Isopentenyl phosphate isomerase | Isopentenyl phosphate <-> DMAP | cytosol | 5.3.3.2 | - | -

Subsystem: mevalonate pathway III (archaea)